Cardiolipin Biosynthesis CL(i-12:0/a-21:0/i-17:0/i-24:0) (SMP0050628, PW051536)

Organism: Homo sapiens
Category: Disease

Summary:
Cardiolipin (CL) is an important component of the inner mitochondrial membrane where it constitutes about 20% of the total lipid composition. It is essential for the optimal function of numerous enzymes that are involved in mitochondrial energy metabolism. (Wikipedia) Cardiolipin biosynthesis occurs mainly in the mitochondria, but there also exists an alternative synthesis route for CDP-diacylglycerol that takes place in the endoplasmic reticulum. This second route may supplement this pathway. All membrane-localized enzymes are coloured dark green in the image. First, dihydroxyacetone phosphate (or glycerone phosphate) from glycolysis is used by the cytosolic enzyme glycerol-3-phosphate dehydrogenase [NAD(+)] to synthesize sn-glycerol 3-phosphate. Second, the mitochondrial outer membrane enzyme glycerol-3-phosphate acyltransferase esterifies an acyl-group to the sn-1 position of sn-glycerol 3-phosphate to form 1-acyl-sn-glycerol 3-phosphate (lysophosphatidic acid or LPA). Third, the enzyme 1-acyl-sn-glycerol-3-phosphate acyltransferase converts LPA into phosphatidic acid (PA or 1,2-diacyl-sn-glycerol 3-phosphate) by esterifying an acyl-group to the sn-2 position of the glycerol backbone. PA is then transferred to the inner mitochondrial membrane to continue cardiolipin synthesis. Fourth, magnesium-dependent phosphatidate cytidylyltransferase catalyzes the conversion of PA into CDP-diacylglycerol. Fifth, CDP-diacylglycerol--glycerol-3-phosphate 3-phosphatidyltransferase synthesizes phosphatidylglycerophosphate (PGP). Sixth, phosphatidylglycerophosphatase and protein-tyrosine phosphatase dephosphorylates PGP to form phosphatidylglycerol (PG). Last, cardiolipin synthase catalyzes the synthesis of cardiolipin by transferring a phosphatidyl group from a second CDP-diacylglycerol to PG. It requires a divalent metal cation cofactor. Newly synthesized cardiolipins undergo remodeling, a process carried out by the enzyme tafazzin. A mutated tafazzin gene disrupts this post-synthetic remodeling and causes Barth syndrome (BTHS), an X-linked human disease (PMID: 16973164). BTHS patients seem to lack acyl specificity and consequently, many potential cardiolipin species can exist (PMID: 16226238).

Steps:
1. NADH + Dihydroxyacetone phosphate + Hydrogen Ion => NAD + Glycerol 3-phosphate; enzyme: Glycerol-3-phosphate dehydrogenase [NAD(+)], cytoplasmic (GPD1)
2. Isododecanoyl-CoA + Glycerol 3-phosphate => Coenzyme A + LPA(i-12:0/0:0); enzyme: Glycerol-3-phosphate acyltransferase 1, mitochondrial (GPAM)
3. LPA(i-12:0/0:0) + Anteisoheneicosanoyl-CoA => Coenzyme A + PA(i-12:0/a-21:0); enzyme: 1-acyl-sn-glycerol-3-phosphate acyltransferase epsilon (AGPAT5)
4. Cytidine triphosphate + PA(i-12:0/a-21:0) => CDP-DG(i-12:0/a-21:0) + Pyrophosphate; enzyme: Phosphatidate cytidylyltransferase 2 (CDS2); EC 2.7.7.41
5. CDP-DG(i-12:0/a-21:0) + Glycerol 3-phosphate => Cytidine monophosphate + PGP(i-12:0/a-21:0); enzyme: CDP-diacylglycerol--glycerol-3-phosphate 3-phosphatidyltransferase, mitochondrial (PGS1); EC 2.7.8.5
6. Water + PGP(i-12:0/a-21:0) => Phosphate + PG(i-12:0/a-21:0); enzyme: Phosphatidylglycerophosphatase and protein-tyrosine phosphatase 1 (PTPMT1)
7. PG(i-12:0/a-21:0) + CDP-DG(i-17:0/i-24:0) => Cytidine monophosphate + CL(i-12:0/a-21:0/i-17:0/i-24:0); enzyme: Cardiolipin synthase (CRLS1)

Linked pathways:
Glycolysis via Dihydroxyacetone phosphate

Proteins:
Phosphatidate cytidylyltransferase 2 (CDS2, O95674); Cardiolipin synthase (CRLS1, Q9UJA2); CDP-diacylglycerol--glycerol-3-phosphate 3-phosphatidyltransferase, mitochondrial (PGS1, Q32NB8); Glycerol-3-phosphate acyltransferase 1, mitochondrial (GPAM, Q9HCL2); Glycerol-3-phosphate dehydrogenase [NAD(+)], cytoplasmic (GPD1, P21695); Phosphatidylglycerophosphatase and protein-tyrosine phosphatase 1 (PTPMT1, Q8WUK0); 1-acyl-sn-glycerol-3-phosphate acyltransferase epsilon (AGPAT5, Q9NUQ2)

Metabolites:
Anteisoheneicosanoyl-CoA; CDP-DG(i-12:0/a-21:0); CDP-DG(i-17:0/i-24:0); CL(i-12:0/a-21:0/i-17:0/i-24:0); Coenzyme A; Cytidine monophosphate; Cytidine triphosphate; Dihydroxyacetone phosphate; Glycerol 3-phosphate; Hydrogen Ion; Isododecanoyl-CoA; LPA(i-12:0/0:0); NAD; NADH; PA(i-12:0/a-21:0); PG(i-12:0/a-21:0); PGP(i-12:0/a-21:0); Phosphate; Pyrophosphate; Water

References:
PMID 16678169, PMID 21173190, PMID 22409430, PMID 18238778, PMID 16460752, PMID 24549054, PMID 7772607, PMID 14702039, PMID 17974005